Pathway: Chloroalkane and chloroalkene degradation - Cellulophaga baltica 18
KEGG pathway cbat00625
Organism: Cellulophaga baltica 18 (Prokaryotes > Bacteria > Bacteroidota > Cellulophaga)
Projected from a reference pathway through KEGG orthologs, so not all of it need apply to this organism.
Class: Metabolism > Xenobiotics biodegradation and metabolism

Reactions
- Chloroacetaldehyde => Chloroacetic acid. Chloroacetaldehyde + NAD+ + H2O <=> Chloroacetic acid + NADH + H+ (R05286, EC 1.2.1.3). Catalysed by aldehyde dehydrogenase (NAD+): M666_14905.
- Chloroacetic acid => Glycolate. Chloroacetic acid + H2O <=> Glycolate + Hydrochloric acid (R05287, EC 3.8.1.2). Catalysed by 2-haloacid dehalogenase: M666_10100, M666_10710.
- trans-3-Chloroallyl aldehyde => trans-3-Chloroacrylic acid. trans-3-Chloroallyl aldehyde + H2O <=> trans-3-Chloroacrylic acid + 2 H+ (R05237, EC 1.2.1.3). Catalysed by aldehyde dehydrogenase (NAD+): M666_14905.
- cis-3-Chloroallyl aldehyde => cis-3-Chloroacrylic acid. cis-3-Chloroallyl aldehyde + H2O <=> cis-3-Chloroacrylic acid + 2 H+ (R05238, EC 1.2.1.3). Catalysed by aldehyde dehydrogenase (NAD+): M666_14905.
